Folate metabolism in Enterococcus faecalis T6
Subsystem of AGORA2 Enterococcus faecalis T6, a genome-scale metabolic model of Enterococcus faecalis T6, version 2.01. It holds 22 reactions and 15 genes.

1. 4-amino-4-deoxychorismate synthase (ADCS), EC 2.6.1.85
   chorismate + L-glutamine -> 4-amino-4-deoxychorismate + L-glutamate  (cytosol)
   MetaNetX MNXR30623

2. 4-aminobenzoate synthase (ADCL), EC 4.1.3.38
   4-amino-4-deoxychorismate -> 4-Aminobenzoate + proton + Pyruvate  (cytosol)
   MetaNetX MNXR467

3. dihydropteroate synthase (DHPS), EC 2.5.1.15
   2-Amino-4-hydroxy-6-hydroxymethyl-7,8-dihydropteridine + 4-Aminobenzoate -> Dihydropteroate + Water  (cytosol)
   Genes: WMM_RS17410
   MetaNetX MNXR1587

4. dihydrofolate synthase (DHFS), EC 6.3.2.12
   ATP + Dihydropteroate + L-glutamate -> ADP + 7,8-Dihydrofolate + proton + hydrogenphosphate  (cytosol)
   Genes: 1169291.3.2404_11_19.peg
   MetaNetX MNXR32670

5. dihydrofolate reductase (DHFOR2), EC 1.5.1.3
   7,8-Dihydrofolate + Nicotinamide adenine dinucleotide phosphate <-> Folate + Nicotinamide adenine dinucleotide phosphate - reduced  (cytosol)
   Genes: WMM_RS11015
   MetaNetX MNXR2269

6. Dihydrofolate Reductase (DHFR), EC 1.5.1.3
   7,8-Dihydrofolate + proton + Nicotinamide adenine dinucleotide phosphate - reduced <-> Nicotinamide adenine dinucleotide phosphate + 5,6,7,8-Tetrahydrofolate  (cytosol)
   Genes: 1169291.3.1437_12.peg or 1169291.3.457_12.peg
   Rhea 15012; KEGG R00939; MetaNetX MNXR97401

7. TetrahydrofolateL-glutamate gamma-ligase (ADP-forming) (FPGS_tm), EC 6.3.2.17
   ATP + L-glutamate + 5,6,7,8-Tetrahydrofolate -> ADP + proton + hydrogenphosphate + Tetrahydrofolyl-[Glu](2)  (cytosol)
   Genes: 1169291.3.2404_11_19.peg
   MetaNetX MNXR82872

8. Formate-Tetrahydrofolate Ligase (FTHFL), EC 6.3.2.17
   ATP + Formate + 5,6,7,8-Tetrahydrofolate -> 10-Formyltetrahydrofolate + ADP + hydrogenphosphate  (cytosol)
   Genes: WMM_RS11715
   MetaNetX MNXR2319

9. Folylpolyglutamate Synthetase (10Fthf) (FPGS7), EC 6.3.2.17
   10-Formyltetrahydrofolate + ATP + 4 L-glutamate -> 10-formyltetrahydrofolate-[Glu](5) + ADP + 3 Water + proton + hydrogenphosphate  (cytosol)
   Genes: WMM_RS15925 and WMM_RS15925
   MetaNetX MNXR81305

10. Methenyltetrahydrofolate Cyclohydrolase (MTHFC), EC 3.5.4.9
   Water + 5,10-Methenyltetrahydrofolate <-> 10-Formyltetrahydrofolate + proton  (cytosol)
   Genes: WMM_RS11715 or (WMM_RS08315 and WMM_RS08315)
   Rhea 23703; KEGG R01655; MetaNetX MNXR101748

11. dihydropteroate synthase (FOLD3), EC 2.5.1.15
   2-Amino-4-hydroxy-6-hydroxymethyl-7,8-dihydropteridine diphosphate + 4-Aminobenzoate -> Dihydropteroate + Diphosphate  (cytosol)
   Genes: 1169291.3.2698.peg
   MetaNetX MNXR69004

12. alkaline phosphatase (Dihydroneopterin) (AKP1), EC 3.1.3.1
   7,8-dihydroneopterin 3-triphosphate(4-) + 3 Water -> Dihydroneopterin + 2 proton + 3 hydrogenphosphate  (cytosol)
   Genes: WMM_RS16055
   MetaNetX MNXR603

13. dihydroneopterin aldolase (DHNPA), EC 4.1.2.25
   Dihydroneopterin -> 2-Amino-4-hydroxy-6-hydroxymethyl-7,8-dihydropteridine + glycolaldehyde  (cytosol)
   Genes: 1169291.3.2702_7.peg
   MetaNetX MNXR1567

14. 2-amino-4-hydroxy-6-hydroxymethyldihydropteridine diphosphokinase (HPPK), EC 2.7.6.3
   2-Amino-4-hydroxy-6-hydroxymethyl-7,8-dihydropteridine + ATP -> 2-Amino-4-hydroxy-6-hydroxymethyl-7,8-dihydropteridine diphosphate + AMP + proton  (cytosol)
   Genes: 1169291.3.2701.peg
   MetaNetX MNXR55638

15. Meso-diaminopimelate D-dehydrogenase (DAPMDH), EC 1.4.1.16
   meso-2,6-Diaminoheptanedioate + Water + Nicotinamide adenine dinucleotide phosphate <-> proton + L-2-Amino-6-oxopimelate + Nicotinamide adenine dinucleotide phosphate - reduced + Ammonium  (cytosol)
   Genes: 1169291.3.1364.peg
   MetaNetX MNXR93769

16. 5-Formethyltetrahydrofolate Cyclo-Ligase (FTHFCL), EC 6.3.3.2
   5-formyltetrahydrofolate(2-) + ATP -> ADP + 5,10-Methenyltetrahydrofolate + hydrogenphosphate  (cytosol)
   Genes: WMM_RS15505
   Rhea 10491; KEGG R02301; MetaNetX MNXR99668

17. Methylenetetrahydrofolate Dehydrogenase (NADP) (MTHFD), EC 1.5.1.5
   5,10-Methylenetetrahydrofolate + Nicotinamide adenine dinucleotide phosphate <-> 5,10-Methenyltetrahydrofolate + Nicotinamide adenine dinucleotide phosphate - reduced  (cytosol)
   Genes: WMM_RS08315 and WMM_RS08315
   Rhea 22815; KEGG R01220; MetaNetX MNXR101749

18. methylenetetrahydrofolate reductase NADPH2 (METFR), EC 1.5.1.20
   5-Methyltetrahydrofolate + Nicotinamide adenine dinucleotide phosphate <-> 2 proton + 5,10-Methylenetetrahydrofolate + Nicotinamide adenine dinucleotide phosphate - reduced  (cytosol)
   MetaNetX MNXR3645

19. GTP 7, 8-8, 9-Dihydrolase (r0120), EC 3.5.4.16
   GTP + Water -> Formamidopyrimidine nucleoside triphosphate  (cytosol)
   Genes: WMM_RS17420
   MetaNetX MNXR2834

20. Formamidopyrimidine Nucleoside Triphosphate 7, 8-8, 9-Dihydrolase (r0775), EC 3.5.4.16
   Formamidopyrimidine nucleoside triphosphate + Water -> 2,5-Diaminopyrimidine nucleoside triphosphate + Formate + proton  (cytosol)
   Genes: WMM_RS17420
   MetaNetX MNXR85297

21. GTP 7, 8-8, 9-Dihydrolase (r0777), EC 3.5.4.16
   2,5-Diaminopyrimidine nucleoside triphosphate -> 2,5-Diamino-6-(5-triphosphoryl-3,4-trihydroxy-2-oxopentyl)- amino-4-oxopyrimidine  (cytosol)
   Genes: WMM_RS17420
   MetaNetX MNXR74388

22. 2-Amino-4-Hydroxy-6- (Erythro-1, 2, 3-Trihydroxypropyl) Dihydropteridine Triphosphate 7, 8-8, 9-Dihydrolase (r0708), EC 3.5.4.16
   7,8-dihydroneopterin 3-triphosphate(4-) + Water -> 2,5-Diamino-6-(5-triphosphoryl-3,4-trihydroxy-2-oxopentyl)- amino-4-oxopyrimidine  (cytosol)
   Genes: WMM_RS17420
   MetaNetX MNXR74304